# Cardiolipin Biosynthesis CL(22:5(7Z,10Z,13Z,16Z,19Z)/20:4(5Z,8Z,11Z,14Z)/22:5(7Z,10Z,13Z,16Z,19Z)/22:5(4Z,7Z,10Z,13Z,16Z)) (SMP0080310, PW081326)

Organism: Bos taurus
Category: Metabolic

## Summary
Cardiolipin (CL) is an important component of the inner mitochondrial membrane where it constitutes about 20% of the total lipid composition. It is essential for the optimal function of numerous enzymes that are involved in mitochondrial energy metabolism. (Wikipedia) Cardiolipin biosynthesis occurs mainly in the mitochondria, but there also exists an alternative synthesis route for CDP-diacylglycerol that takes place in the endoplasmic reticulum. This second route may supplement this pathway. All membrane-localized enzymes are coloured dark green in the image. First, dihydroxyacetone phosphate (or glycerone phosphate) from glycolysis is used by the cytosolic enzyme glycerol-3-phosphate dehydrogenase [NAD(+)] to synthesize sn-glycerol 3-phosphate. Second, the mitochondrial outer membrane enzyme glycerol-3-phosphate acyltransferase esterifies an acyl-group to the sn-1 position of sn-glycerol 3-phosphate to form 1-acyl-sn-glycerol 3-phosphate (lysophosphatidic acid or LPA). Third, the enzyme 1-acyl-sn-glycerol-3-phosphate acyltransferase converts LPA into phosphatidic acid (PA or 1,2-diacyl-sn-glycerol 3-phosphate) by esterifying an acyl-group to the sn-2 position of the glycerol backbone. PA is then transferred to the inner mitochondrial membrane to continue cardiolipin synthesis. Fourth, magnesium-dependent phosphatidate cytidylyltransferase catalyzes the conversion of PA into CDP-diacylglycerol. Fifth, CDP-diacylglycerol--glycerol-3-phosphate 3-phosphatidyltransferase synthesizes phosphatidylglycerophosphate (PGP). Sixth, phosphatidylglycerophosphatase and protein-tyrosine phosphatase dephosphorylates PGP to form phosphatidylglycerol (PG). Last, cardiolipin synthase catalyzes the synthesis of cardiolipin by transferring a phosphatidyl group from a second CDP-diacylglycerol to PG. It requires a divalent metal cation cofactor.

## Proteins
Glycerol-3-phosphate dehydrogenase [NAD(+)], cytoplasmic (GPD1, Q5EA88); Phosphatidate cytidylyltransferase 2 (CDS2, A0JNC1); Dihydroxyacetone phosphate acyltransferase (GNPAT, A4IF87); CDP-diacylglycerol--glycerol-3-phosphate 3-phosphatidyltransferase, mitochondrial (PGS1, Q2KJ28); CRLS1 protein (CRLS1, A5PJS7); Protein tyrosine phosphatase, mitochondrial 1 (PTPMT1, Q2NKZ7); 1-acyl-sn-glycerol-3-phosphate acyltransferase delta (AGPAT4, Q5E9R2)

## Metabolites
Arachidonyl-CoA; CDP-DG(22:5(7Z,10Z,13Z,16Z,19Z)/20:4(5Z,8Z,11Z,14Z)); CDP-DG(22:5(7Z,10Z,13Z,16Z,19Z)/22:5(4Z,7Z,10Z,13Z,16Z)); CL(22:5(7Z,10Z,13Z,16Z,19Z)/20:4(5Z,8Z,11Z,14Z)/22:5(7Z,10Z,13Z,16Z,19Z)/22:5(4Z,7Z,10Z,13Z,16Z)); Clupanodonoyl-CoA; Coenzyme A; Cytidine monophosphate; Cytidine triphosphate; Dihydroxyacetone phosphate; Glycerol 3-phosphate; Hydrogen Ion; LPA(22:5(7Z,10Z,13Z,16Z,19Z)/0:0); NAD; NADH; PA(22:5(7Z,10Z,13Z,16Z,19Z)/20:4(5Z,8Z,11Z,14Z)); PG(22:5(7Z,10Z,13Z,16Z,19Z)/20:4(5Z,8Z,11Z,14Z)); PGP(22:5(7Z,10Z,13Z,16Z,19Z)/20:4(5Z,8Z,11Z,14Z)); Phosphate; Pyrophosphate; Water

## Steps
1. NADH + Dihydroxyacetone phosphate + Hydrogen Ion => NAD + Glycerol 3-phosphate; enzyme: Glycerol-3-phosphate dehydrogenase [NAD(+)], cytoplasmic (GPD1)
2. Clupanodonoyl-CoA + Glycerol 3-phosphate => Coenzyme A + LPA(22:5(7Z,10Z,13Z,16Z,19Z)/0:0); enzyme: Dihydroxyacetone phosphate acyltransferase (GNPAT)
3. Arachidonyl-CoA + LPA(22:5(7Z,10Z,13Z,16Z,19Z)/0:0) => Coenzyme A + PA(22:5(7Z,10Z,13Z,16Z,19Z)/20:4(5Z,8Z,11Z,14Z)); enzyme: 1-acyl-sn-glycerol-3-phosphate acyltransferase delta (AGPAT4)
4. Transport: PA(22:5(7Z,10Z,13Z,16Z,19Z)/20:4(5Z,8Z,11Z,14Z)) [Mitochondrial Outer Membrane] => PA(22:5(7Z,10Z,13Z,16Z,19Z)/20:4(5Z,8Z,11Z,14Z)) [Mitochondrial Inner Membrane]
5. Cytidine triphosphate + PA(22:5(7Z,10Z,13Z,16Z,19Z)/20:4(5Z,8Z,11Z,14Z)) => CDP-DG(22:5(7Z,10Z,13Z,16Z,19Z)/20:4(5Z,8Z,11Z,14Z)) + Pyrophosphate; enzyme: Phosphatidate cytidylyltransferase 2 (CDS2); EC 2.7.7.41
6. CDP-DG(22:5(7Z,10Z,13Z,16Z,19Z)/20:4(5Z,8Z,11Z,14Z)) + Glycerol 3-phosphate => Cytidine monophosphate + PGP(22:5(7Z,10Z,13Z,16Z,19Z)/20:4(5Z,8Z,11Z,14Z)); enzyme: CDP-diacylglycerol--glycerol-3-phosphate 3-phosphatidyltransferase, mitochondrial (PGS1); EC 2.7.8.5
7. Water + PGP(22:5(7Z,10Z,13Z,16Z,19Z)/20:4(5Z,8Z,11Z,14Z)) => PG(22:5(7Z,10Z,13Z,16Z,19Z)/20:4(5Z,8Z,11Z,14Z)) + Phosphate; enzyme: Protein tyrosine phosphatase, mitochondrial 1 (PTPMT1)
8. PG(22:5(7Z,10Z,13Z,16Z,19Z)/20:4(5Z,8Z,11Z,14Z)) + CDP-DG(22:5(7Z,10Z,13Z,16Z,19Z)/22:5(4Z,7Z,10Z,13Z,16Z)) => Cytidine monophosphate + CL(22:5(7Z,10Z,13Z,16Z,19Z)/20:4(5Z,8Z,11Z,14Z)/22:5(7Z,10Z,13Z,16Z,19Z)/22:5(4Z,7Z,10Z,13Z,16Z)); enzyme: CRLS1 protein (CRLS1)

## Linked pathways
Glycolysis via Dihydroxyacetone phosphate